Pinene, camphor and geraniol degradation - Sphingorhabdus sp. SMR4y
KEGG pathway sfla00907
Organism: Sphingorhabdus sp. SMR4y (Prokaryotes > Bacteria > Alphaproteobacteria > Sphingorhabdus)
Projected from a reference pathway through KEGG orthologs, so not all of it need apply to this organism.
Class: Metabolism > Metabolism of terpenoids and polyketides

[Reactions]
* Geraniol => Geranial. Geraniol + NADP+ <=> Geranial + NADPH + H+ (R03581, EC 1.1.1.183). Catalysed by alcohol/geraniol dehydrogenase (NADP+): ahr (SPHFLASMR4Y_03374).
* Geranoyl-CoA => 3-(4-Methylpent-3-en-1-yl)pent-2-enedioyl-CoA. ATP + Geranoyl-CoA + HCO3- <=> ADP + Orthophosphate + 3-(4-Methylpent-3-en-1-yl)pent-2-enedioyl-CoA (R03494, EC 6.4.1.5). Catalysed by geranyl-CoA carboxylase alpha subunit: accA1 (SPHFLASMR4Y_02317); geranyl-CoA carboxylase beta subunit: SPHFLASMR4Y_02319.
* 3-(4-Methylpent-3-en-1-yl)pent-2-enedioyl-CoA => 3-Hydroxy-3-(4-methylpent-3-en-1-yl)glutaryl-CoA. 3-Hydroxy-3-(4-methylpent-3-en-1-yl)glutaryl-CoA <=> 3-(4-Methylpent-3-en-1-yl)pent-2-enedioyl-CoA + H2O (R03493, EC 4.2.1.57). Catalysed by isohexenylglutaconyl-CoA hydratase: caiD (SPHFLASMR4Y_02318).
* 3-Hydroxy-3-(4-methylpent-3-en-1-yl)glutaryl-CoA => 7-Methyl-3-oxo-6-octenoyl-CoA. 3-Hydroxy-3-(4-methylpent-3-en-1-yl)glutaryl-CoA <=> 7-Methyl-3-oxo-6-octenoyl-CoA + Acetate (R08090, EC 4.1.3.4). Catalysed by hydroxymethylglutaryl-CoA lyase: yngG (SPHFLASMR4Y_02105), ccl (SPHFLASMR4Y_02345).
* 7-Methyl-3-oxo-6-octenoyl-CoA => 5-Methylhex-4-enoyl-CoA. 7-Methyl-3-oxo-6-octenoyl-CoA + CoA <=> 5-Methylhex-4-enoyl-CoA + Acetyl-CoA (R08091, EC 2.3.1.16). Catalysed by acetyl-CoA acyltransferase: fadA (SPHFLASMR4Y_00791), fadA (SPHFLASMR4Y_02675), fadA (SPHFLASMR4Y_02770).
* (2E)-5-Methylhexa-2,4-dienoyl-CoA => 3-Hydroxy-5-methylhex-4-enoyl-CoA. (2E)-5-Methylhexa-2,4-dienoyl-CoA + H2O <=> 3-Hydroxy-5-methylhex-4-enoyl-CoA (R08093, EC 4.2.1.17). Catalysed by enoyl-CoA hydratase: echA8 (SPHFLASMR4Y_00126); 3-hydroxyacyl-CoA dehydrogenase / enoyl-CoA hydratase / 3-hydroxybutyryl-CoA epimerase: fadJ (SPHFLASMR4Y_02321).
* 3-Hydroxy-5-methylhex-4-enoyl-CoA => 5-Methyl-3-oxo-4-hexenoyl-CoA. 3-Hydroxy-5-methylhex-4-enoyl-CoA + NAD+ <=> 5-Methyl-3-oxo-4-hexenoyl-CoA + NADH + H+ (R08094, EC 1.1.1.35). Catalysed by 3-hydroxyacyl-CoA dehydrogenase / enoyl-CoA hydratase / 3-hydroxybutyryl-CoA epimerase: fadJ.
* 5-Methyl-3-oxo-4-hexenoyl-CoA => 3-Methylcrotonyl-CoA. 5-Methyl-3-oxo-4-hexenoyl-CoA + CoA <=> 3-Methylcrotonyl-CoA + Acetyl-CoA (R08095, EC 2.3.1.16). Catalysed by acetyl-CoA acyltransferase: fadA.
* cis-2-Methyl-5-isopropylhexa-2,5-dienoyl-CoA => 3-Hydroxy-2,6-dimethyl-5-methylene-heptanoyl-CoA. cis-2-Methyl-5-isopropylhexa-2,5-dienoyl-CoA + H2O <=> 3-Hydroxy-2,6-dimethyl-5-methylene-heptanoyl-CoA (R06411, EC 4.2.1.17). Catalysed by enoyl-CoA hydratase: echA8; 3-hydroxyacyl-CoA dehydrogenase / enoyl-CoA hydratase / 3-hydroxybutyryl-CoA epimerase: fadJ.
* trans-2-Methyl-5-isopropylhexa-2,5-dienoyl-CoA => 3-Hydroxy-2,6-dimethyl-5-methylene-heptanoyl-CoA. trans-2-Methyl-5-isopropylhexa-2,5-dienoyl-CoA + H2O <=> 3-Hydroxy-2,6-dimethyl-5-methylene-heptanoyl-CoA (R06412, EC 4.2.1.17). Catalysed by enoyl-CoA hydratase: echA8; 3-hydroxyacyl-CoA dehydrogenase / enoyl-CoA hydratase / 3-hydroxybutyryl-CoA epimerase: fadJ.
* Nerol => cis-Citral. Nerol + NADP+ <=> cis-Citral + NADPH + H+ (R08083, EC 1.1.1.183). Catalysed by alcohol/geraniol dehydrogenase (NADP+): ahr.
